One subsystem of Phycisphaera-mikurensis (paromita98/RECONSTRUCTION-OF-GENOME-SCALE-METABOLIC-MODEL), a genome-scale metabolic model of Phycisphaera mikurensis: 31 reactions.

reaction | equation | compartment | EC | gene rule | PMID
NAD+ phosphohydrolase | H2O + NAD -> 2 H+ + AMP + Nicotinamide ribonucleotide | cytosol | 3.6.1.23, 3.6.1.9, 3.6.1.19 | - | -
ATP:2'-deoxy-5-hydroxymethylcytidine-5'-diphosphate phosphotransferase | ATP + 2'-Deoxy-5-hydroxymethylcytidine-5'-diphosphate <-> ADP + 2'-Deoxy-5-hydroxymethylcytidine-5'-triphosphate | cytosol | 2.7.4.6 | - | -
ATP:UDP phosphotransferase | ATP + UDP <-> ADP + UTP | cytosol | 2.7.4.6 | - | -
Uridine triphosphate pyrophosphohydrolase | H2O + UTP -> 2 H+ + PPi + UMP | cytosol | 3.6.1.23, 3.6.1.9, 3.6.1.19 | - | -
FAD nucleotidohydrolase | H2O + FAD -> 2 H+ + AMP + FMN | cytosol | 3.6.1.23, 3.6.1.9, 3.6.1.19 | - | -
UDP-glucose glucophosphohydrolase | H2O + UDP-glucose -> 2 H+ + UMP + Glucose-1-phosphate | cytosol | 3.6.1.23, 3.6.1.9, 3.6.1.19 | - | -
ATP:GDP phosphotransferase | ATP + GDP <-> ADP + GTP | cytosol | 2.7.4.6 | - | -
ATP:nucleoside-diphosphate phosphotransferase | ATP + NDP <-> ADP + NTP | cytosol | 2.7.4.6 | - | -
GTP diphosphohydrolase (diphosphate-forming) | H2O + GTP -> 2 H+ + PPi + GMP | cytosol | 3.6.1.23, 3.6.1.9, 3.6.1.19 | - | -
ATP:GMP phosphotransferase | H+ + ATP + GMP <-> ADP + GDP | cytosol | 2.7.4.8 | - | -
3'-phosphoadenylyl-sulfate sulfohydrolase | H2O + 3-phosphoadenylylsulfate -> 2 H+ + Adenosine 3-5-bisphosphate + Sulfate | cytosol | 3.6.1.23, 3.6.1.9, 3.6.1.19 | - | -
ATP:CDP phosphotransferase | ATP + CDP <-> ADP + CTP | cytosol | 2.7.4.6 | - | -
ATP:IDP phosphotransferase | ATP + IDP <-> ADP + ITP | cytosol | 2.7.4.6 | - | -
Inosine 5'-triphosphate pyrophosphohydrolase | H2O + ITP -> 2 H+ + PPi + IMP | cytosol | 3.6.1.23, 3.6.1.9, 3.6.1.19 | - | -
N6-(1,2-dicarboxyethyl)AMP AMP-lyase (fumarate-forming) | Adenylosuccinate <-> AMP + Fumarate | cytosol | 4.3.2.2 | - | -
1-(5'-Phosphoribosyl)-5-amino-4-(N-succinocarboxamide)-imidazole AMP-lyase | SAICAR <-> H+ + Fumarate + AICAR | cytosol | 4.3.2.2 | - | -
ATP:dADP phosphotransferase | ATP + dADP <-> ADP + dATP | cytosol | 2.7.4.6 | - | -
ATP:dTDP phosphotransferase | ATP + dTDP <-> ADP + TTP | cytosol | 2.7.4.6 | - | -
ATP:dCDP phosphotransferase | ATP + dCDP <-> ADP + dCTP | cytosol | 2.7.4.6 | - | -
ATP:dUDP phosphotransferase | ATP + dUDP <-> ADP + dUTP | cytosol | 2.7.4.6 | - | -
dUTP nucleotidohydrolase | H2O + dUTP -> 2 H+ + PPi + dUMP | cytosol | 3.6.1.23, 3.6.1.9, 3.6.1.19 | - | -
XTP pyrophosphohydrolase | H2O + XTP -> 2 H+ + PPi + XMP | cytosol | 3.6.1.23, 3.6.1.9, 3.6.1.19 | - | -
Deamino-NAD+ nucleotidohydrolase | H2O + Deamido-NAD -> 2 H+ + AMP + Nicotinate ribonucleotide | cytosol | 3.6.1.23, 3.6.1.9, 3.6.1.19 | - | -
Dephospho-CoA nucleotidohydrolase | H2O + Dephospho-CoA -> 2 H+ + AMP + Phosphopantetheine | cytosol | 3.6.1.23, 3.6.1.9, 3.6.1.19 | - | -
ATP:dIDP phosphotransferase | ATP + dIDP <-> ADP + dITP | cytosol | 2.7.4.6 | - | -
2'-Deoxyinosine-5'-triphosphate pyrophosphohydrolase | H2O + dITP -> 2 H+ + PPi + dIMP | cytosol | 3.6.1.23, 3.6.1.9, 3.6.1.19 | - | -
Dinucleotide nucleotidohydrolase | H2O + Dinucleotide -> 2 Mononucleotide | cytosol | 3.6.1.23, 3.6.1.9, 3.6.1.19 | - | -
inosine triphosphate pyrophosphatase | H2O + 6-Thioinosine-5'-triphosphate -> H+ + PPi + 6-Thioinosine 5'-monophosphate | cytosol | 3.6.1.23, 3.6.1.9, 3.6.1.19 | - | -
2'-Deoxyguanosine 5'-triphosphate diphosphohydrolase | H2O + dGTP -> 2 H+ + PPi + dGMP | cytosol | 3.6.1.23, 3.6.1.9, 3.6.1.19 | - | -
ATP:(d)GMP phosphotransferase | H+ + ATP + dGMP <-> ADP + dGDP | cytosol | 2.7.4.8 | - | -
ATP:dGDP phosphotransferase | ATP + dGDP <-> ADP + dGTP | cytosol | 2.7.4.6 | - | -

Subsystem: dZTP biosynthesis